A KEGG organism pathway
Organism: Erwinia amylovora CFBP1430 (Prokaryotes > Bacteria > Enterobacteria > Erwinia)
Derived from the reference map by orthology, which does not show that the pathway is active here.

## Genes
* gapA (EAMY_1976): glyceraldehyde-3-phosphate dehydrogenase A [K00134; EC 1.2.1.12]
* prgI (EAMY_0774): Type III secretion system protein PrgI [K03221]
* prgJ1 (EAMY_0773): Protein PrgJ [K22487]

This pathway is Pathogenic Escherichia coli infection - Erwinia amylovora CFBP1430.
KEGG pathway eam05130
Class: Human Diseases > Infectious disease: bacterial
